ZS_bin_23_pep (JianfengLiu1/Biohydrogen_GEMs_iMeta): Murein Biosynthesis
Organism: an organism or community that the file does not name
4 reactions and 4 genes.
The model file names no subsystems; reactions are grouped by the subsystem or pathway that their identifiers have in BiGG, VMH, KEGG or MetaCyc, so a group may be only a fragment of its pathway.

reaction | equation | compartment | EC | gene rule | PMID
N-Acetylneuraminate pyruvate-lyase | N-Acetyl-D-mannosamine + H2O + Phosphoenolpyruvate ⇌ N-Acetylneuraminate + Phosphate | cytosol | 2.5.1.56 | - | -
Murein polymerizing transglycosylase | 2 Undecaprenyl-diphospho-N-acetylmuramoyl-(N-acetylglucosamine)-L-ala-D-glu-meso-2,6-diaminopimeloyl-D-ala-D-ala [cytosol] → 2 H+ [cytosol] + Two linked disacharide pentapeptide murein units (uncrosslinked, middle of chain) [periplasm] + 2 Undecaprenyl diphosphate [cytosol] | several | - | ZS_bin_23_GM001010 or ZS_bin_23_GM001014 or ZS_bin_23_GM001303 | -
Murein crosslinking transpeptidase 1B:(A2pm->A2pm) (periplasm) | Two linked disacharide pentapeptide murein units (uncrosslinked, middle of chain) → D-Alanyl-D-alanine + Two disacharide linked murein units, pentapeptide corsslinked tripeptide (A2pm->A2pm) (middle of chain) | periplasm | - | ZS_bin_23_GM001324 | -
Murein L,D-carboxypeptidase (murein5px3p) (periplasm) | H2O + Two disacharide linked murein units, pentapeptide corsslinked tripeptide (A2pm->A2pm) (middle of chain) → D-Alanyl-D-alanine + Two disacharide linked murein units, tripeptide crosslinked tripeptide (A2pm->A2pm) (middle of chain) | periplasm | 3.4.17.13 | - | -